One subsystem of G177_gf (liaochen1988/Deep_learning_metabolomics_Sergei), a genome-scale metabolic model of an organism or community that the file does not name: 4 reactions and 2 genes.
The model file names no subsystems; reactions are grouped by the subsystem or pathway that their identifiers have in BiGG, VMH, KEGG or MetaCyc, so a group may be only a fragment of its pathway.

1. 4-(cytidine 5'-diphospho)-2-C-methyl-D-erythritol kinase
   4-(cytidine 5'-diphospho)-2-C-methyl-D-erythritol + ATP -> 2-phospho-4-(cytidine 5'-diphospho)-2-C-methyl-D-erythritol + ADP + H+  (cytosol)

2. Dephospho-CoA kinase
   ATP + Dephospho-CoA -> ADP + CoA + H+  (cytosol)

3. Pyridoxal kinase
   ATP + Pyridoxal -> ADP + Pyridoxal 5'-phosphate + H+  (cytosol)

4. Hydrogen peroxide reductase (thioredoxin), EC 1.11.1.15, 1.11.1.16
   Hydrogen peroxide + Reduced thioredoxin -> 2 H2O + Oxidized thioredoxin  (cytosol)
   Genes: PFFPKHCH_01037 or PFFPKHCH_01355

Genes: PFFPKHCH_01037, PFFPKHCH_01355

Subsystem: Cofactor and Prosthetic Group Metabolism